One subsystem of MGYG000313261.gff (ParkinsonLab/ChickenGIT_modeling), a genome-scale metabolic model of an organism or community that the file does not name: 4 reactions and 3 genes.

- Phosphoenolpyruvate + UDP-N-acetylglucosamine -> Phosphate + UDP-N-acetylglucosamine enolpyruvate in the cytosol. Phosphoenolpyruvate:UDP-N-acetyl-D-glucosamine 1-carboxyvinyl-transferase (EC 2.5.1.7), encoded by MGYG000313261_5_2031_784.
- H+ + NADH + UDP-N-acetylglucosamine enolpyruvate -> NAD + UDP-MurNAc in the cytosol. UDP-N-acetylmuramate:NADP+ oxidoreductase (EC 1.3.1.98, 1.1.1.158), encoded by MGYG000313261_47_7174_6356.
- H+ + NADPH + UDP-N-acetylglucosamine enolpyruvate -> NADP + UDP-MurNAc in the cytosol. UDP-N-acetylmuramate:NADP+ oxidoreductase (EC 1.3.1.98, 1.1.1.158), encoded by MGYG000313261_47_7174_6356.
- D-Glucosamine1-phosphate <-> D-Glucosamine phosphate in the cytosol. D-Glucosamine 1-phosphate 1,6-phosphomutase (EC 5.4.2.10), encoded by MGYG000313261_21_17015_18337.

Subsystem: peptidoglycan recycling I